Arginine and proline metabolism in an organism or community that the file does not name
Subsystem of AAA027E14_SEED_model (celawson87/reverseEcology), a genome-scale metabolic model of an organism or community that the file does not name. It holds 9 reactions and 7 genes.
The model file names no subsystems; reactions are grouped by the subsystem or pathway that their identifiers have in BiGG, VMH, KEGG or MetaCyc, so a group may be only a fragment of its pathway.

1. N2-Acetyl-L-ornithine:2-oxoglutarate aminotransferase (rxn01637_c0), EC 2.6.1.11
   2-Oxoglutarate + N-Acetylornithine <=> 2-Acetamido-5-oxopentanoate + L-Glutamate  (cytosol_0)
   Genes: AAA027E14_CDS_148

2. Acetyl-CoA:L-glutamate N-acetyltransferase (rxn00192_c0), EC 2.3.1.1
   L-Glutamate + Acetyl-CoA => H+ + N-Acetyl-L-glutamate + CoA  (cytosol_0)
   Genes: AAA027E14_CDS_416

3. N2-Acetyl-L-ornithine:L-glutamate N-acetyltransferase (rxn01636_c0), EC 2.3.1.35
   L-Glutamate + N-Acetylornithine <=> Ornithine + N-Acetyl-L-glutamate  (cytosol_0)
   Genes: AAA027E14_CDS_416

4. Carbamoyl-phosphate:L-ornithine carbamoyltransferase (rxn01019_c0), EC 2.1.3.3
   Ornithine + Carbamoylphosphate => 2 H+ + Phosphate + Citrulline  (cytosol_0)
   Genes: AAA027E14_CDS_147

5. ATP:N-acetyl-L-glutamate 5-phosphotransferase (rxn01917_c0), EC 2.7.2.8
   H+ + ATP + N-Acetyl-L-glutamate <=> n-acetylglutamyl-phosphate + ADP  (cytosol_0)
   Genes: AAA027E14_CDS_149

6. N-Acetyl-L-glutamate-5-semialdehyde:NADP+ 5-oxidoreductase (rxn02465_c0), EC 1.2.1.38
   n-acetylglutamyl-phosphate + NADPH => NADP + 2-Acetamido-5-oxopentanoate + Phosphate  (cytosol_0)
   Genes: AAA027E14_CDS_150

7. 4-Aminobutyraldehyde:NAD+ oxidoreductase (rxn01459_c0), EC 1.2.1.3
   4-Aminobutanal + NADP + H2O => 2 H+ + GABA + NADPH  (cytosol_0)
   Genes: AAA027E14_CDS_211 or AAA027E14_CDS_437

8. 4-aminobutanal:NAD+ 1-oxidoreductase (rxn01851_c0), EC 1.2.1.3
   4-Aminobutanal + H2O + NAD => 2 H+ + NADH + GABA  (cytosol_0)
   Genes: AAA027E14_CDS_211 or AAA027E14_CDS_437

9. L-glutamate 5-semialdehyde dehydratase (spontaneous) (rxn02374_c0)
   L-Glutamate5-semialdehyde => H+ + H2O + 1-Pyrroline-5-carboxylate  (cytosol_0)
   Genes: unknown gene